Nitrogen metabolism in Blastococcus endophyticus DSM 45413
Subsystem of EMBL GEMs Blastococcus endophyticus DSM 45413, a genome-scale metabolic model of Blastococcus endophyticus DSM 45413. It holds 4 reactions and 7 genes.
The model file names no subsystems; reactions are grouped by the subsystem or pathway that their identifiers have in BiGG, VMH, KEGG or MetaCyc, so a group may be only a fragment of its pathway.

reaction | equation | compartment | EC | gene rule | PMID
ALLTN: Allantoinase | Allantoin + H2O -> Allantoate + H+ | cytosol | 3.5.2.5 | WP_091939757.1 or WP_091939761.1 or WP_091945825.1 or WP_091949650.1 | -
NODOy: Nitric oxide dioxygenase | NADPH + 2 Nitric oxide + 2 O2 -> H+ + NADP+ + 2 Nitrate | cytosol | 1.14.12.17 | WP_091939093.1 or WP_091941991.1 | -
NTRIR4pp: Nitrite Reductase (Menaquinole-8, periplasm) | 3 Menaquinol 8 [cytosol] + 2 H+ [periplasm] + Nitrite [periplasm] -> 3 Menaquinone 8 [cytosol] + 2 H2O [periplasm] + Ammonium [periplasm] | several | - | - | -
UGLYCH: Ureidoglycolate hydrolase | 2 H+ + H2O + (-)-Ureidoglycolate -> CO2 + Glyoxylate + 2 Ammonium | cytosol | 3.5.3.19 | WP_091943634.1 | -